Path2Models BMID000000140493: Nitrogen metabolism
Organism: Methanocaldococcus jannaschii (strain ATCC 43067 / DSM 2661 / JAL-1 / JCM 10045 / NBRC 100440)
7 reactions and 5 genes.
The model assigns no subsystems; reactions are grouped by the KEGG pathway of their KEGG reaction, so a group may be only a fragment of its pathway. Arrows are two-way because the pipeline did not curate directions.

1. L-Glutamate:ammonia ligase (ADP-forming) (MNXR32767_i), EC 6.3.1.2
   H(+) + L-glutamine zwitterion + ADP + phosphate <=> NH4(+) + ATP + L-glutamate  (intracellular)
   Genes: glnA

2. L-glutamate:NAD+ oxidoreductase (transaminating) (MNXR31608_i), EC 1.4.1.14
   H(+) + NADH(2-) + 2-oxoglutarate + L-glutamine zwitterion <=> NAD(+) + 2 L-glutamate  (intracellular)
   Genes: MJ_RS00005 or mfnC or asnB or asnB

3. L-Glutamate:NADP+ oxidoreductase (transaminating) (MNXR31609_i), EC 1.4.1.13
   H(+) + 2-oxoglutarate + L-glutamine zwitterion + NADPH <=> NADP(+) + 2 L-glutamate  (intracellular)
   Genes: MJ_RS00005 or mfnC or asnB or asnB

4. L-glutamate:NAD+ oxidoreductase (deaminating) (MNXR32818_i), EC 1.4.1.2, 1.4.1.3, 1.4.1.4
   H2O + NAD(+) + L-glutamate <=> H(+) + NADH(2-) + NH4(+) + 2-oxoglutarate  (intracellular)
   Genes: MJ_RS00005 or mfnC

5. L-Glutamate:NADP+ oxidoreductase (deaminating) (MNXR33333_i), EC 1.4.1.13, 1.4.1.2, 1.4.1.3, 1.4.1.4
   H2O + NADP(+) + L-glutamate <=> H(+) + NH4(+) + 2-oxoglutarate + NADPH  (intracellular)
   Genes: MJ_RS00005 or mfnC

6. reduced ferredoxin:dinitrogen oxidoreductase (ATP-hydrolysing) (MNXR56267_i), EC 1.18.6.1
   8 H(+) + 8 reduced ferredoxin + 16 H2O + 16 ATP + dinitrogen <=> 2 NH4(+) + 8 oxidized ferredoxin + 16 ADP + 16 phosphate + H2  (intracellular)
   Genes: nifH

7. Reduced flavodoxin:dinitrogen oxidoreductase (ATP-hydrolysing) (MNXR59798_i), EC 1.19.6.1
   H2O + ATP + 6 a reduced flavodoxin + dinitrogen <=> 2 NH4(+) + 6 an oxidized flavodoxin + ADP + phosphate  (intracellular)
   Genes: nifH